One subsystem of AGORA2 Escherichia coli O26 H11 str CVM10224, a genome-scale metabolic model of Escherichia coli O26 H11 str CVM10224, version 2.01: 4 reactions and 4 genes.

reaction | equation | compartment | EC | gene rule | PMID
Carnityl-CoA dehydratse | L-Carnitinyl-CoA <-> crotonobetainyl-CoA + H2O | cytosol | 4.2.1.149 | BC18_RS09870 | -
2,3-dihydroxybenzoate adenylate synthase | 2,3-Dihydroxybenzoate + ATP + H+ -> (2,3-Dihydroxybenzoyl)adenylate + Diphosphate | cytosol | 2.7.7.58 | BC18_RS20690 | -
NADPH protein-disulfide oxidoreductase | NADP+ + Protein dithiol <-> H+ + NADPH + Protein disulfide | cytosol | - | BC18_RS01355 | -
Peptide-methionine thioredoxin-disulfide S-oxidoreductase | H2O + Peptide-L-methionine + Oxidized thioredoxin <-> Peptide-L-methionine (R)-S-oxide + Reduced thioredoxin | cytosol | - | BC18_RS01745 | -

Subsystem: Others